One subsystem of JB_bin_3_pep (JianfengLiu1/Biohydrogen_GEMs_iMeta), a genome-scale metabolic model of an organism or community that the file does not name: 3 reactions and 2 genes.
The model file names no subsystems; reactions are grouped by the subsystem or pathway that their identifiers have in BiGG, VMH, KEGG or MetaCyc, so a group may be only a fragment of its pathway.

1. Dihydroneopterin aldolase
   Dihydroneopterin => 2 Amino 4 hydroxy 6 hydroxymethyl 7 8 dihydropteridine + Glycolaldehyde  (cytosol)
   Genes: JB_bin_3_GM001537

2. Dihydropteroate synthase
   2 Amino 4 hydroxy 6 hydroxymethyl 7 8 dihydropteridine + 4-Aminobenzoate => Dihydropteroate + H2O  (cytosol)
   Genes: JB_bin_3_GM001535

3. PABB, EC 2.6.1.85
   Chorismate + Ammonium => 4-amino-4-deoxychorismate + H2O  (cytosol)

Subsystem: Folate biosynthesis